Path2Models BMID000000141187: Glyoxylate and dicarboxylate metabolism
Organism: Synechococcus sp. (strain CC9902)
24 reactions and 29 genes.
The model assigns no subsystems; reactions are grouped by the KEGG pathway of their KEGG reaction, so a group may be only a fragment of its pathway. Arrows are two-way because the pipeline did not curate directions.

1. isocitrate hydro-lyase (cis-aconitate-forming), EC 4.2.1.3
   H2O + cis-aconitate(3-) ⇌ isocitrate(3-)  (intracellular)
   Genes: Syncc9902_2296

2. citrate hydro-lyase (cis-aconitate-forming), EC 4.2.1.3, 4.2.1.4
   H2O + cis-aconitate(3-) ⇌ citrate  (intracellular)
   Genes: Syncc9902_2296 or MetaCyc_GJCI_2332_MONOMER

3. acetyl-CoA:oxaloacetate C-acetyltransferase (thioester-hydrolysing), EC 2.3.3.1, 2.3.3.3, 4.1.3.7
   H2O + acetyl-CoA(4-) + oxaloacetate ⇌ H(+) + CoA + citrate  (intracellular)
   Genes: Syncc9902_0279 or MetaCyc_GJCI_281_MONOMER

4. L-Glutamate:ammonia ligase (ADP-forming), EC 6.3.1.2
   H(+) + L-glutamine zwitterion + ADP + phosphate ⇌ NH4(+) + ATP + L-glutamate  (intracellular)
   Genes: Syncc9902_1265 or MetaCyc_GJCI_1278_MONOMER

5. Glycine:2-oxoglutarate aminotransferase, EC 2.6.1.4, 2.6.1.44
   2-oxoglutarate + glycine ⇌ glyoxylate + L-glutamate  (intracellular)
   Genes: Syncc9902_1263

6. L-glutamate:ferredoxin oxidoreductase (transaminating), EC 1.4.7.1
   2 H(+) + 2 reduced ferredoxin + 2-oxoglutarate + L-glutamine zwitterion ⇌ 2 oxidized ferredoxin + 2 L-glutamate  (intracellular)
   Genes: Syncc9902_2016

7. L-Serine:glyoxylate aminotransferase, EC 2.6.1.45
   L-serine + glyoxylate ⇌ glycine + 3-hydroxypyruvate  (intracellular)
   Genes: Syncc9902_1263 or Syncc9902_2091

8. 5,10-Methylenetetrahydrofolate:glycine hydroxymethyltransferase, EC 2.1.2.1
   (6R)-5,10-methylenetetrahydrofolate + H2O + glycine ⇌ L-serine + (6S)-5,6,7,8-tetrahydrofolate  (intracellular)
   Genes: Syncc9902_2091 or Syncc9902_2232 or MetaCyc_GJCI_2126_MONOMER

9. 10-Formyltetrahydrofolate amidohydrolase, EC 3.5.1.10
   H2O + 10-formyltetrahydrofolate(2-) ⇌ H(+) + formate + (6S)-5,6,7,8-tetrahydrofolate  (intracellular)
   Genes: Syncc9902_2300 or MetaCyc_GJCI_2336_MONOMER

10. N-Formyl-L-aspartate amidohydrolase, EC 3.5.1.15, 3.5.1.8
   H2O + N-formyl-L-aspartate(2-) ⇌ formate + L-aspartate(1-)  (intracellular)
   Genes: Syncc9902_1819

11. glycine synthase, EC 1.4.4.2, 1.8.1.4, 2.1.2.10
   glycine + (6S)-5,6,7,8-tetrahydrofolate + NAD(+) ⇌ NADH(2-) + CO(2) + NH4(+) + (6R)-5,10-methylenetetrahydrofolate  (intracellular)
   Genes: Syncc9902_2189 or Syncc9902_2232 or MetaCyc_GJCI_2223_MONOMER

12. (R)-Glycerate:NAD+ oxidoreductase, EC 1.1.1.-, 1.1.1.60
   H(+) + NADH(2-) + 2-hydroxy-3-oxopropanoate ⇌ D-glycerate + NAD(+)  (intracellular)
   Genes: Syncc9902_2145

13. ATP:(R)-glycerate 3-phosphotransferase, EC 2.7.1.31
   H(+) + 3-phospho-D-glycerate + ADP ⇌ D-glycerate + ATP  (intracellular)
   Genes: Syncc9902_1154

14. (R)-Glycerate:NADP+ oxidoreductase, EC 1.1.1.60
   H(+) + 2-hydroxy-3-oxopropanoate + NADPH ⇌ D-glycerate + NADP(+)  (intracellular)
   Genes: Syncc9902_2145 or MetaCyc_GJCI_2180_MONOMER

15. glycolate:NADP+ oxidoreductase, EC 1.1.1.26, 1.1.1.79
   H(+) + NADPH + glyoxylate ⇌ glycolate + NADP(+)  (intracellular)
   Genes: Syncc9902_0187 or Syncc9902_0189 or Syncc9902_1700

16. Glycolate:oxygen 2-oxidoreductase, EC 1.1.3.-, 1.1.3.15
   hydrogen peroxide + glyoxylate ⇌ glycolate + dioxygen  (intracellular)
   Genes: Syncc9902_0187 or Syncc9902_0189 or Syncc9902_1700

17. 2-Phosphoglycolate phosphohydrolase, EC 3.1.3.18
   H2O + 2-phosphonatoglycolate(3-) ⇌ glycolate + phosphate  (intracellular)
   Genes: Syncc9902_1868

18. Glycolate:NAD+ oxidoreductase, EC 1.1.1.26, 1.1.1.29, 1.1.1.79
   H(+) + NADH(2-) + glyoxylate ⇌ glycolate + NAD(+)  (intracellular)
   Genes: Syncc9902_0187 or Syncc9902_0189 or Syncc9902_1700

19. glycolate:acceptor 2-oxidoreductase, EC 1.1.99.14
   AH2 + glyoxylate ⇌ glycolate + an oxidized electron acceptor  (intracellular)
   Genes: Syncc9902_0187 or Syncc9902_0189 or Syncc9902_1700 or MetaCyc_GJCI_190_MONOMER or MetaCyc_GJCI_192_MONOMER or MetaCyc_GJCI_1716_MONOMER

20. (S)-malate:NAD+ oxidoreductase, EC 1.1.1.299, 1.1.1.37, 1.1.1.38
   H(+) + NADH(2-) + oxaloacetate ⇌ NAD(+) + (S)-malate  (intracellular)

21. acetyl-CoA:glyoxylate C-acetyltransferase (thioester-hydrolysing, carboxymethyl-forming), EC 2.3.3.9, 4.1.3.2
   H2O + acetyl-CoA(4-) + glyoxylate ⇌ H(+) + CoA + (S)-malate  (intracellular)

22. D-Ribulose 1,5-bisphosphate oxygenase, EC 4.1.1.-, 4.1.1.39
   2 H(+) + 3-phospho-D-glycerate + 2-phosphonatoglycolate(3-) ⇌ D-ribulose 1,5-bisphosphate(4-) + dioxygen  (intracellular)
   Genes: Syncc9902_1613 or Syncc9902_1614

23. hydrogen-peroxide:hydrogen-peroxide oxidoreductase, EC 1.11.1.21, 1.11.1.6
   2 H2O + dioxygen ⇌ 2 hydrogen peroxide  (intracellular)

24. 4-hydroxy-2-oxoglutarate glyoxylate-lyase (pyruvate-forming), EC 4.1.1.3, 4.1.2.14, 4.1.3.16
   pyruvate + glyoxylate ⇌ 4-hydroxy-2-oxoglutarate(2-)  (intracellular)
   Genes: Syncc9902_2042